AGORA2 Escherichia coli BCE007 MS 11: Sulfur metabolism
Organism: Escherichia coli BCE007 MS 11
13 reactions and 21 genes.

1. S-Alkyl-L-cysteine S-oxide alkyl-sulfenate-lyase (ACOASL)
   S-Alkyl-L-cysteine S-oxide ⇌ 2-aminoacrylic acid + Alkyl sulfenate  (cytosol)
   Genes: ECBCE007MS11_RS08545

2. Adenosine phosphosulfate reductase (Menaquinol) (APSRmq), EC 1.8.4.8
   Menaquinol 8 + Phosphoadenosine phosphosulfate → 2 H+ + Menaquinone 8 + adenosine 3,5-bismonophosphate(4-) + Sulfite  (cytosol)
   Genes: 1116113.3.3132_12.peg

3. sulfite reductase (NADPH2) (SULRi), EC 1.8.1.2
   5 H+ + 3 NADPH + Sulfite → 3 H2O + Hydrogen sulfide + 3 NADP+  (cytosol)
   Genes: 1116113.3.3133_14.peg or 1116113.3.3134_15.peg

4. Thiosulfate thiol sulfurtransferase (TSULST)
   2 Reduced glutathione + thiosulfate(2-) ⇌ Oxidized glutathione + Hydrogen sulfide + Sulfite  (cytosol)
   Genes: WP_000577988.1

5. Thiosulfate Sulfurtransferase (THSFST), EC 2.8.1.1
   hydrogen cyanide + thiosulfate(2-) ⇌ H+ + Sulfite + thiocyanate  (cytosol)
   Genes: ECBCE007MS11_RS06560

6. thiol-containing-reductant:hydroperoxide oxidoreductase (H2O2OR)
   2 Aryl thiol + Hydroperoxide ⇌ H2O + alcohol + Oxidized thiol-containing reductant (R-S-S-R)  (cytosol)
   Genes: WP_001068682.1 or WP_000152290.1

7. S-Methyl-3-phospho-1-thio-D-glycerate phosphohydrolase (MPTGPH)
   H2O + S-Methyl-3-phospho-1-thio-D-glycerate ⇌ H+ + S-Methyl-1-thio-D-glycerate + phosphate  (cytosol)
   Genes: ECBCE007MS11_RS06760 or WP_000032691.1

8. Sulfoacetaldehyde acetyltransferase (SACALDACT), EC 2.3.3.15
   phosphate + Sulfoacetaldehyde → Acetyl phosphate + H+ + Sulfite  (cytosol)
   Genes: ECBCE007MS11_RS22510 or WP_001285927.1

9. Sulfate adenyltransferase (SADT2), EC 2.7.7.4
   ATP + GTP + H2O + sulfate → 5-adenylyl sulfate(2-) + GDP + phosphate + Diphosphate  (cytosol)
   Genes: ECBCE007MS11_RS10385 and (WP_000372108.1 or ECBCE007MS11_RS10380)

10. Taurine dioxygenase (TAUDO), EC 1.14.11.17
   2-Oxoglutarate + O2 + Taurine → Aminoacetaldehyde + CO2 + H+ + Sulfite + Succinate  (cytosol)
   Genes: ECBCE007MS11_RS22355

11. FMN-dependent monooxygenase taurine (TFMO2)
   Reduced FMN + O2 + Taurine → Aminoacetaldehyde + FMN + H2O + H+ + Sulfite  (cytosol)
   Genes: WP_000056006.1 or ECBCE007MS11_RS19115

12. AMP,sulfite:thioredoxin-disulfide oxidoreductase(adenosine-5-phosphosulfate-forming) (PAAMOR), EC 1.8.4.10
   H2O + Phosphoadenosine phosphosulfate + Reduced thioredoxin → AMP + 2 H+ + phosphate + Sulfite + Oxidized thioredoxin  (cytosol)
   Genes: ECBCE007MS11_RS10340 and unknown gene

13. Thioredoxin reductase (EC 1.8.1.9) (TRDRr)
   H+ + NADPH + Oxidized thioredoxin ⇌ NADP+ + Reduced thioredoxin  (cytosol)
   Genes: ECBCE007MS11_RS19350 or WP_000537418.1

Genes: ECBCE007MS11_RS08545, 1116113.3.3132_12.peg, WP_001068682.1, WP_000152290.1, ECBCE007MS11_RS06760, WP_000032691.1, ECBCE007MS11_RS10340, ECBCE007MS11_RS22510, WP_001285927.1, ECBCE007MS11_RS10385, WP_000372108.1, ECBCE007MS11_RS10380, 1116113.3.3133_14.peg, 1116113.3.3134_15.peg, ECBCE007MS11_RS22355, WP_000056006.1, ECBCE007MS11_RS19115, ECBCE007MS11_RS06560, ECBCE007MS11_RS19350, WP_000537418.1, WP_000577988.1